One subsystem of iECABU_c1320 (pascalaldo/bigg_models_data), a genome-scale metabolic model of an organism or community that the file does not name: 14 reactions and 14 genes.

- D-Serine + NADP+ <=> 2-Aminomalonate semialdehyde + H+ + NADPH in the cytosol. D-serine dehydrogenase, encoded by ECABU_c17700.
- L-Serine + NADP+ <=> 2-Aminomalonate semialdehyde + H+ + NADPH in the cytosol. L-serine dehydrogenase (EC 1.1.1.276), encoded by ECABU_c17700.
- (R)-Glycerate + ATP => ADP + D-Glycerate 2-phosphate + H+ in the cytosol. glycerate kinase (EC 2.7.1.165, 2.7.1.31), encoded by ECABU_c35370.
- O2 + N-Methyltryptophan + H2O => Formaldehyde + L-Tryptophan + Hydrogen peroxide in the cytosol. N-methyltryptophan oxidase (EC 1.5.3.2), encoded by ECABU_c12730.
- NAD+ + 3-Phospho-D-glycerate => H+ + 3-Phosphohydroxypyruvate + NADH in the cytosol. phosphoglycerate dehydrogenase (EC 1.1.1.95), encoded by ECABU_c31960.
- 3-Phosphohydroxypyruvate + L-Glutamate => O-Phospho-L-serine + 2-Oxoglutarate in the cytosol. phosphoserine transaminase (EC 2.6.1.52), encoded by ECABU_c09450.
- O-Phospho-L-serine + H2O => Phosphate + L-Serine in the cytosol. phosphoserine phosphatase (L-serine) (EC 3.1.3.3), encoded by ECABU_c50230.
- L-Serine + 5,6,7,8-Tetrahydrofolate <=> Glycine + 5,10-Methylenetetrahydrofolate + H2O in the cytosol. glycine hydroxymethyltransferase, reversible (EC 2.1.2.1), encoded by ECABU_c28520.
- Glycine + Acetyl-CoA <=> CoA + L-2-Amino-3-oxobutanoate in the cytosol. glycine C-acetyltransferase (EC 2.3.1.29, 2.3.1.37), encoded by ECABU_c40590.
- L-Serine => Pyruvate + Ammonium in the cytosol. L-serine deaminase (EC 4.3.1.15, 4.3.1.17, 4.3.1.19), encoded by ECABU_c35290 or ECABU_c20730 or ECABU_c20730 or ECABU_c41910.
- O-Phospho-L-serine + H2O => L-Serine + Phosphate in the periplasm. phospho-L-serine phosphatase (periplasmic) (EC 3.1.3.3), encoded by ECABU_c45970.
- Sarcosine + O2 + H2O => Formaldehyde + Glycine + Hydrogen peroxide in the cytosol. sarcosine oxidase (EC 1.5.3.1), encoded by ECABU_c12730.
- D-Serine => Pyruvate + Ammonium in the cytosol. D-serine deaminase (EC 4.3.1.18), encoded by ECABU_c26860.
- NAD+ + L-Threonine => L-2-Amino-3-oxobutanoate + H+ + NADH in the cytosol. L-threonine dehydrogenase (EC 1.1.1.103), encoded by ECABU_c40580.

Genes: ECABU_c17700, ECABU_c28520, ECABU_c40590, ECABU_c35370, ECABU_c12730, ECABU_c31960, ECABU_c09450, ECABU_c50230, ECABU_c45970, ECABU_c26860, ECABU_c35290, ECABU_c20730, ECABU_c41910, ECABU_c40580

Subsystem: Glycine and Serine Metabolism